Lysine degradation in an organism or community that the file does not name
Subsystem of SRR9220613.asm1 (Gibbons-Lab/2021_microbiome_course_data), a genome-scale metabolic model of an organism or community that the file does not name. It holds 3 reactions and 4 genes.
The model file names no subsystems; reactions are grouped by the subsystem or pathway that their identifiers have in BiGG, VMH, KEGG or MetaCyc, so a group may be only a fragment of its pathway.

- Acetoacetate + Butanoyl-CoA -> Acetoacetyl-CoA + Butyrate (n-C4:0) in the cytosol. BUTCT2, encoded by k141_21_349 and k141_21_350.
- Glutaryl-CoA mitochondria <-> Crotonoyl-CoA + CO2 + H+ in the cytosol. GCDH, encoded by k141_12_14.
- 2 Oxoadipate + Lipoamide + H+ -> S-Glutaryldihydrolipoamide + CO2 in the cytosol. OGDE1, encoded by k141_9_26.

Genes: k141_21_349, k141_21_350, k141_12_14, k141_9_26